One subsystem of AGORA2 Escherichia coli Nissle 1917, a genome-scale metabolic model of Escherichia coli Nissle 1917, version 2.01: 1137 reactions (part 4 of 5).

679. Ketoprofen (2-(3-Benzoylphenyl)Propionic Acid) diffusion extracellular to periplasm
   Ketoprofen (2-(3-Benzoylphenyl)Propionic Acid) [extracellular space] ⇌ Ketoprofen (2-(3-Benzoylphenyl)Propionic Acid) [periplasm]

680. potassium diffusion extracellular to periplasm
   potassium [extracellular space] ⇌ potassium [periplasm]

681. potassium transport via uniport reversible (facilitated diffusion), periplasmatic
   potassium [periplasm] ⇌ potassium [cytosol]

682. potassium proton antiporter irreversible, periplasmatic
   H+ [periplasm] + potassium [cytosol] → H+ [cytosol] + potassium [periplasm]

683. Lactulose diffusion extracellular to periplasm
   Lactulose [extracellular space] ⇌ Lactulose [periplasm]

684. Lactulose transport via proton symport, periplasmatic
   H+ [periplasm] + Lactulose [periplasm] ⇌ H+ [cytosol] + Lactulose [cytosol]

685. D-lactate diffusion extracellular to periplasm
   D-lactate [extracellular space] ⇌ D-lactate [periplasm]

686. D-Lactate Transport via Proton Symport, periplasmatic
   H+ [periplasm] + D-lactate [periplasm] ⇌ H+ [cytosol] + D-lactate [cytosol]

687. L-lactate diffusion extracellular to periplasm
   L-lactate [extracellular space] ⇌ L-lactate [periplasm]

688. L-Lactate Reversible Transport via Proton Symport, periplasmatic
   H+ [periplasm] + L-lactate [periplasm] ⇌ H+ [cytosol] + L-lactate [cytosol]

689. Lactose diffusion extracellular to periplasm
   Lactose [extracellular space] ⇌ Lactose [periplasm]

690. lactose transport via ABC system (import), periplasmatic
   ATP [cytosol] + H2O [cytosol] + Lactose [periplasm] → ADP [cytosol] + H+ [cytosol] + Lactose [cytosol] + phosphate [cytosol]

691. Lactose transport via proton symport, periplasmatic
   H+ [periplasm] + Lactose [periplasm] ⇌ H+ [cytosol] + Lactose [cytosol]

692. L-cysteate(1-) diffusion extracellular to periplasm
   L-cysteate(1-) [extracellular space] ⇌ L-cysteate(1-) [periplasm]

693. L-cysteate transport via ABC system, periplasmatic
   L-cysteate(1-) [periplasm] + ATP [cytosol] + H2O [cytosol] → L-cysteate(1-) [cytosol] + ADP [cytosol] + H+ [cytosol] + phosphate [cytosol]

694. L-leucine diffusion extracellular to periplasm
   L-leucine [extracellular space] ⇌ L-leucine [periplasm]

695. L-leucine transport via ABC system, periplasmatic
   ATP [cytosol] + H2O [cytosol] + L-leucine [periplasm] → ADP [cytosol] + H+ [cytosol] + L-leucine [cytosol] + phosphate [cytosol]

696. L-leucine reversible transport via proton symport, periplasmatic
   H+ [periplasm] + L-leucine [periplasm] ⇌ H+ [cytosol] + L-leucine [cytosol]

697. beta-glucuronidase reaction product export Losartan-E3174/ losartan-M6, periplasmatic
   Losartan-E3174/ losartan-M6 [cytosol] → Losartan-E3174/ losartan-M6 [periplasm]

698. Losartan-E3174/ losartan-M6 diffusion extracellular to periplasm
   Losartan-E3174/ losartan-M6 [extracellular space] ⇌ Losartan-E3174/ losartan-M6 [periplasm]

699. Losartan-N1-glucuronide diffusion extracellular to periplasm
   Losartan-N1-glucuronide [extracellular space] ⇌ Losartan-N1-glucuronide [periplasm]

700. Glucuronate transport in via proton symport Losartan-N1-glucuronide, periplasmatic
   H+ [periplasm] + Losartan-N1-glucuronide [periplasm] → H+ [cytosol] + Losartan-N1-glucuronide [cytosol]

701. Losartan-M4 (glucuronide derivative) diffusion extracellular to periplasm
   Losartan-M4 (glucuronide derivative) [extracellular space] ⇌ Losartan-M4 (glucuronide derivative) [periplasm]

702. Glucuronate transport in via proton symport Losartan-M4 (glucuronide derivative), periplasmatic
   H+ [periplasm] + Losartan-M4 (glucuronide derivative) [periplasm] → H+ [cytosol] + Losartan-M4 (glucuronide derivative) [cytosol]

703. Losartan-N2-glucuronide / Losartan-M7 diffusion extracellular to periplasm
   Losartan-N2-glucuronide / Losartan-M7 [extracellular space] ⇌ Losartan-N2-glucuronide / Losartan-M7 [periplasm]

704. Glucuronate transport in via proton symport Losartan-N2-glucuronide / Losartan-M7, periplasmatic
   H+ [periplasm] + Losartan-N2-glucuronide / Losartan-M7 [periplasm] → H+ [cytosol] + Losartan-N2-glucuronide / Losartan-M7 [cytosol]

705. beta-glucuronidase reaction product export Losartan, periplasmatic
   Losartan [cytosol] → Losartan [periplasm]

706. Losartan diffusion extracellular to periplasm
   Losartan [extracellular space] ⇌ Losartan [periplasm]

707. Glycodeoxycholic Acid diffusion extracellular to periplasm
   Glycodeoxycholic Acid [extracellular space] ⇌ Glycodeoxycholic Acid [periplasm]

708. Maltohexaose diffusion extracellular to periplasm
   Maltohexaose [extracellular space] ⇌ Maltohexaose [periplasm]

709. maltohexaose transport via ABC system, periplasmatic
   ATP [cytosol] + H2O [cytosol] + Maltohexaose [periplasm] → ADP [cytosol] + H+ [cytosol] + Maltohexaose [cytosol] + phosphate [cytosol]

710. maltotriose diffusion extracellular to periplasm
   maltotriose [extracellular space] ⇌ maltotriose [periplasm]

711. Maltotriose transport via ABC system, periplasmatic, EC 3.6.3
   ATP [cytosol] + H2O [cytosol] + maltotriose [periplasm] → ADP [cytosol] + H+ [cytosol] + maltotriose [cytosol] + phosphate [cytosol]

712. Maltose diffusion extracellular to periplasm
   Maltose [extracellular space] ⇌ Maltose [periplasm]

713. maltose transport via ABC system, periplasmatic, EC 3.6.3.19
   ATP [cytosol] + H2O [cytosol] + Maltose [periplasm] → ADP [cytosol] + H+ [cytosol] + Maltose [cytosol] + phosphate [cytosol]

714. maltose transport via PEP:Pyr PTS, periplasmatic
   Maltose [periplasm] + Phosphoenolpyruvate [cytosol] → Maltose 6-phosphate [cytosol] + Pyruvate [cytosol]

715. (S)-malate(2-) diffusion extracellular to periplasm
   L-malate [extracellular space] ⇌ L-malate [periplasm]

716. Malate transport via proton symport (2 H), periplasmatic
   2 H+ [periplasm] + L-malate [periplasm] → 2 H+ [cytosol] + L-malate [cytosol]

717. L-malate reversible transport via proton symport, periplasmatic
   H+ [periplasm] + L-malate [periplasm] ⇌ H+ [cytosol] + L-malate [cytosol]

718. D-Mannose 6-phosphate diffusion extracellular to periplasm
   D-Mannose 6-phosphate [extracellular space] ⇌ D-Mannose 6-phosphate [periplasm]

719. Mannose-6-phosphate transport via phosphate antiport, periplasmatic
   D-Mannose 6-phosphate [periplasm] + 2 phosphate [cytosol] → D-Mannose 6-phosphate [cytosol] + 2 phosphate [periplasm]

720. mannotriose (beta-1,4) diffusion extracellular to periplasm
   mannotriose (beta-1,4) [extracellular space] ⇌ mannotriose (beta-1,4) [periplasm]

721. mannotriose transport via ABC transporter, periplasmatic
   ATP [cytosol] + H2O [cytosol] + mannotriose (beta-1,4) [periplasm] → ADP [cytosol] + H+ [cytosol] + mannotriose (beta-1,4) [cytosol] + phosphate [cytosol]

722. D-Mannose diffusion extracellular to periplasm
   D-Mannose [extracellular space] ⇌ D-Mannose [periplasm]

723. mannose transport via ABC transporter, periplasmatic
   ATP [cytosol] + H2O [cytosol] + D-Mannose [periplasm] → ADP [cytosol] + H+ [cytosol] + D-Mannose [cytosol] + phosphate [cytosol]

724. D-mannose transport via PEP:Pyr PTS, periplasmatic
   D-Mannose [periplasm] + Phosphoenolpyruvate [cytosol] → D-Mannose 6-phosphate [cytosol] + Pyruvate [cytosol]

725. Midazolam-Glucuronide diffusion extracellular to periplasm
   Midazolam-Glucuronide [extracellular space] ⇌ Midazolam-Glucuronide [periplasm]

726. Glucuronate transport in via proton symport Midazolam-glucuronide, periplasmatic
   H+ [periplasm] + Midazolam-Glucuronide [periplasm] → H+ [cytosol] + Midazolam-Glucuronide [cytosol]

727. Midazolam Glucuronide diffusion extracellular to periplasm
   Midazolam Glucuronide [extracellular space] ⇌ Midazolam Glucuronide [periplasm]

728. Glucuronate transport in via proton symport Midazolam Glucuronide, periplasmatic
   H+ [periplasm] + Midazolam Glucuronide [periplasm] → H+ [cytosol] + Midazolam Glucuronide [cytosol]

729. beta-glucuronidase reaction product export Midazolam, periplasmatic
   Midazolam [cytosol] → Midazolam [periplasm]

730. Midazolam diffusion extracellular to periplasm
   Midazolam [extracellular space] ⇌ Midazolam [periplasm]

731. methanol diffusion extracellular to periplasm
   methanol [extracellular space] ⇌ methanol [periplasm]

732. Methanol Diffusion, periplasmatic
   methanol [periplasm] ⇌ methanol [cytosol]

733. L-methionyl-L-alanine diffusion extracellular to periplasm
   L-methionyl-L-alanine [extracellular space] ⇌ L-methionyl-L-alanine [periplasm]

734. L-methionyl-L-alanine transport via ABC system, periplasmatic
   ATP [cytosol] + H2O [cytosol] + L-methionyl-L-alanine [periplasm] → ADP [cytosol] + H+ [cytosol] + L-methionyl-L-alanine [cytosol] + phosphate [cytosol]

735. L-methionine-R-sulfoxide diffusion extracellular to periplasm
   L-methionine-R-sulfoxide [extracellular space] ⇌ L-methionine-R-sulfoxide [periplasm]

736. L-methionine R-oxide transport via ABC system, periplasmatic
   ATP [cytosol] + H2O [cytosol] + L-methionine-R-sulfoxide [periplasm] → ADP [cytosol] + H+ [cytosol] + L-methionine-R-sulfoxide [cytosol] + phosphate [cytosol]

737. L-Methionine Sulfoxide diffusion extracellular to periplasm
   L-Methionine Sulfoxide [extracellular space] ⇌ L-Methionine Sulfoxide [periplasm]

738. L-methionine S-oxide transport via ABC system, periplasmatic
   ATP [cytosol] + H2O [cytosol] + L-Methionine Sulfoxide [periplasm] → ADP [cytosol] + H+ [cytosol] + L-Methionine Sulfoxide [cytosol] + phosphate [cytosol]

739. D-Methionine diffusion extracellular to periplasm
   D-Methionine [extracellular space] ⇌ D-Methionine [periplasm]

740. D-methionine transport via ABC system, periplasmatic
   ATP [cytosol] + H2O [cytosol] + D-Methionine [periplasm] → ADP [cytosol] + H+ [cytosol] + D-Methionine [cytosol] + phosphate [cytosol]

741. L-methionine diffusion extracellular to periplasm
   L-methionine [extracellular space] ⇌ L-methionine [periplasm]

742. L-methionine transport via ABC system, periplasmatic
   ATP [cytosol] + H2O [cytosol] + L-methionine [periplasm] → ADP [cytosol] + H+ [cytosol] + L-methionine [cytosol] + phosphate [cytosol]

743. magnesium diffusion extracellular to periplasm
   magnesium [extracellular space] ⇌ magnesium [periplasm]

744. magnesium transport via ABC system, periplasmatic
   ATP [cytosol] + H2O [cytosol] + magnesium [periplasm] → ADP [cytosol] + H+ [cytosol] + magnesium [cytosol] + phosphate [cytosol]

745. magnesium transport in/out via permease (no H+), periplasmatic
   magnesium [cytosol] ⇌ magnesium [periplasm]

746. Misonidazole Glucuronide diffusion extracellular to periplasm
   Misonidazole Glucuronide [extracellular space] ⇌ Misonidazole Glucuronide [periplasm]

747. Glucuronate transport in via proton symport Misonidazole Glucuronide, periplasmatic
   H+ [periplasm] + Misonidazole Glucuronide [periplasm] → H+ [cytosol] + Misonidazole Glucuronide [cytosol]

748. beta-glucuronidase reaction product export Misonidazole, periplasmatic
   Misonidazole [cytosol] → Misonidazole [periplasm]

749. Misonidazole diffusion extracellular to periplasm
   Misonidazole [extracellular space] ⇌ Misonidazole [periplasm]

750. Menaquinone Secretion/ Uptake (Menaquinone 8), periplasmatic
   Menaquinone 8 [cytosol] ⇌ Menaquinone 8 [periplasm]

751. Menaquinone 8 diffusion extracellular to periplasm
   Menaquinone 8 [extracellular space] ⇌ Menaquinone 8 [periplasm]

752. Mn2+ diffusion extracellular to periplasm
   Mn2+ [extracellular space] ⇌ Mn2+ [periplasm]

753. manganese transport via ABC system, periplasmatic
   ATP [cytosol] + H2O [cytosol] + Mn2+ [periplasm] → ADP [cytosol] + H+ [cytosol] + Mn2+ [cytosol] + phosphate [cytosol]

754. manganese transport in via proton symport, periplasmatic
   H+ [periplasm] + Mn2+ [periplasm] → H+ [cytosol] + Mn2+ [cytosol]

755. D-Mannitol diffusion extracellular to periplasm
   D-Mannitol [extracellular space] ⇌ D-Mannitol [periplasm]

756. mannitol transport via PEP:Pyr PTS, periplasmatic
   D-Mannitol [periplasm] + Phosphoenolpyruvate [cytosol] → D-Mannitol 1-phosphate [cytosol] + Pyruvate [cytosol]

757. 3-(n-Morpholino)Propanesulfonic Acid diffusion extracellular to periplasm
   3-(n-Morpholino)Propanesulfonic Acid [extracellular space] ⇌ 3-(n-Morpholino)Propanesulfonic Acid [periplasm]

758. MOPS transport via ABC system, periplasmatic
   ATP [cytosol] + H2O [cytosol] + 3-(n-Morpholino)Propanesulfonic Acid [periplasm] → ADP [cytosol] + H+ [cytosol] + 3-(n-Morpholino)Propanesulfonic Acid [cytosol] + phosphate [cytosol]

759. Menaquinone 7 secretion, periplasmatic
   Menaquinone 7 [cytosol] → Menaquinone 7 [periplasm]

760. Menaquinone 7 diffusion extracellular to periplasm
   Menaquinone 7 [extracellular space] ⇌ Menaquinone 7 [periplasm]

761. Morphine 3-Glucuronide diffusion extracellular to periplasm
   Morphine 3-Glucuronide [extracellular space] ⇌ Morphine 3-Glucuronide [periplasm]

762. Glucuronate transport in via proton symport Morphine 3-Glucuronide, periplasmatic
   H+ [periplasm] + Morphine 3-Glucuronide [periplasm] → H+ [cytosol] + Morphine 3-Glucuronide [cytosol]

763. Morphine 6-Glucuronide diffusion extracellular to periplasm
   Morphine 6-Glucuronide [extracellular space] ⇌ Morphine 6-Glucuronide [periplasm]

764. Glucuronate transport in via proton symport Morphine 6-Glucuronide, periplasmatic
   H+ [periplasm] + Morphine 6-Glucuronide [periplasm] → H+ [cytosol] + Morphine 6-Glucuronide [cytosol]

765. beta-glucuronidase reaction product export Morphine, periplasmatic
   Morphine [cytosol] → Morphine [periplasm]

766. Morphine diffusion extracellular to periplasm
   Morphine [extracellular space] ⇌ Morphine [periplasm]

767. methanesulfonate diffusion extracellular to periplasm
   methanesulfonate [extracellular space] ⇌ methanesulfonate [periplasm]

768. methanesulfonate transport via ABC system (periplasm), periplasmatic
   ATP [cytosol] + H2O [cytosol] + methanesulfonate [periplasm] → ADP [cytosol] + H+ [cytosol] + methanesulfonate [cytosol] + phosphate [cytosol]

769. Transport of Thf, Extracellular , periplasmatic
   5-Methyltetrahydrofolate [cytosol] → 5-Methyltetrahydrofolate [periplasm]

770. Metronidazole Beta-D-Glucuronide diffusion extracellular to periplasm
   Metronidazole Beta-D-Glucuronide [extracellular space] ⇌ Metronidazole Beta-D-Glucuronide [periplasm]

771. Glucuronate transport in via proton symport Metronidazole Beta-D-Glucuronide, periplasmatic
   H+ [periplasm] + Metronidazole Beta-D-Glucuronide [periplasm] → H+ [cytosol] + Metronidazole Beta-D-Glucuronide [cytosol]

772. beta-glucuronidase reaction product export Metronidazole, periplasmatic
   Metronidazole [cytosol] → Metronidazole [periplasm]

773. Metronidazole diffusion extracellular to periplasm
   Metronidazole [extracellular space] ⇌ Metronidazole [periplasm]

774. Sodium diffusion extracellular to periplasm
   Sodium [extracellular space] ⇌ Sodium [periplasm]

775. Nicotinic acid transport by proton symport reversible, periplasmatic
   H+ [cytosol] + Nicotinate [cytosol] ⇌ H+ [periplasm] + Nicotinate [periplasm]

776. Nicotinate diffusion extracellular to periplasm
   Nicotinate [extracellular space] ⇌ Nicotinate [periplasm]

777. Sodium Proton Antiporter (H:Na Is 1:1), periplasmatic
   H+ [periplasm] + Sodium [cytosol] ⇌ H+ [cytosol] + Sodium [periplasm]

778. Nicotinamide transport by proton symport reversible, periplasmatic
   H+ [cytosol] + Nicotinamide [cytosol] ⇌ H+ [periplasm] + Nicotinamide [periplasm]

779. Nicotinamide diffusion extracellular to periplasm
   Nicotinamide [extracellular space] ⇌ Nicotinamide [periplasm]

780. Transport of Ammonium ion, periplasmatic
   Ammonium [periplasm] ⇌ Ammonium [cytosol]

781. Ammonium diffusion extracellular to periplasm
   Ammonium [extracellular space] ⇌ Ammonium [periplasm]

782. NMN diffusion extracellular to periplasm
   NMN [extracellular space] ⇌ NMN [periplasm]

783. NMN permease, periplasmatic
   NMN [periplasm] → NMN [cytosol]

784. Nitrite diffusion extracellular to periplasm
   Nitrite [extracellular space] ⇌ Nitrite [periplasm]

785. nitrite transport in via proton symport, irreversible, periplasmatic
   H+ [periplasm] + Nitrite [periplasm] → H+ [cytosol] + Nitrite [cytosol]

786. nitrate transport in via nitrite antiport, periplasmatic
   Nitrite [cytosol] + Nitrate [periplasm] → Nitrite [periplasm] + Nitrate [cytosol]

787. Nitrate diffusion extracellular to periplasm
   Nitrate [extracellular space] ⇌ Nitrate [periplasm]

788. nitrate transport via ABC system, periplasmatic, EC 3.6.3.26
   ATP [cytosol] + H2O [cytosol] + Nitrate [periplasm] → ADP [cytosol] + H+ [cytosol] + Nitrate [cytosol] + phosphate [cytosol]

789. nitrate transport in via proton symport, periplasmatic
   H+ [periplasm] + Nitrate [periplasm] → H+ [cytosol] + Nitrate [cytosol]

790. Nisoldipine (M5) Glucuronide diffusion extracellular to periplasm
   Nisoldipine (M5) Glucuronide [extracellular space] ⇌ Nisoldipine (M5) Glucuronide [periplasm]

791. Glucuronate transport in via proton symport Nisoldipine (M5) Glucuronide, periplasmatic
   H+ [periplasm] + Nisoldipine (M5) Glucuronide [periplasm] → H+ [cytosol] + Nisoldipine (M5) Glucuronide [cytosol]

792. beta-glucuronidase reaction product export Nisoldipine (M5), periplasmatic
   Nisoldipine (M5) [cytosol] → Nisoldipine (M5) [periplasm]

793. Nisoldipine (M5) diffusion extracellular to periplasm
   Nisoldipine (M5) [extracellular space] ⇌ Nisoldipine (M5) [periplasm]

794. Norverapamil Glucuronide diffusion extracellular to periplasm
   Norverapamil Glucuronide [extracellular space] ⇌ Norverapamil Glucuronide [periplasm]

795. Glucuronate transport in via proton symport Norverapamil Glucuronide, periplasmatic
   H+ [periplasm] + Norverapamil Glucuronide [periplasm] → H+ [cytosol] + Norverapamil Glucuronide [cytosol]

796. Norverapamil diffusion extracellular to periplasm
   Norverapamil [extracellular space] ⇌ Norverapamil [periplasm]

797. N-Hydroxylated Phenacetin Glucuronide diffusion extracellular to periplasm
   N-Hydroxylated Phenacetin Glucuronide [extracellular space] ⇌ N-Hydroxylated Phenacetin Glucuronide [periplasm]

798. Glucuronate transport in via proton symport N-Hydroxylated Phenacetin Glucuronide, periplasmatic
   N-Hydroxylated Phenacetin Glucuronide [periplasm] + H+ [periplasm] → N-Hydroxylated Phenacetin Glucuronide [cytosol] + H+ [cytosol]

799. beta-glucuronidase reaction product export N-Hydroxylated Phenacetin, periplasmatic
   N-Hydroxylated Phenacetin [cytosol] → N-Hydroxylated Phenacetin [periplasm]

800. N-Hydroxylated Phenacetin diffusion extracellular to periplasm
   N-Hydroxylated Phenacetin [extracellular space] ⇌ N-Hydroxylated Phenacetin [periplasm]

801. O2 transport in via diffusion, periplasmatic
   O2 [periplasm] → O2 [cytosol]

802. O2 diffusion extracellular to periplasm
   O2 [extracellular space] ⇌ O2 [periplasm]

803. octadecanoate (n-C18:0) diffusion extracellular to periplasm
   octadecanoate (n-C18:0) [extracellular space] ⇌ octadecanoate (n-C18:0) [periplasm]

804. Octadecanoate transport via proton symport, periplasmatic
   H+ [periplasm] + octadecanoate (n-C18:0) [periplasm] → H+ [cytosol] + octadecanoate (n-C18:0) [cytosol]

805. O-Desmethylepigalantamine Glucuronide diffusion extracellular to periplasm
   O-Desmethylepigalantamine Glucuronide [extracellular space] ⇌ O-Desmethylepigalantamine Glucuronide [periplasm]

806. Glucuronate transport in via proton symport O-Desmethylepigalantamine Glucuronide, periplasmatic
   H+ [periplasm] + O-Desmethylepigalantamine Glucuronide [periplasm] → H+ [cytosol] + O-Desmethylepigalantamine Glucuronide [cytosol]

807. beta-glucuronidase reaction product export O-Desmethylepigalantamine, periplasmatic
   O-Desmethylepigalantamine [cytosol] → O-Desmethylepigalantamine [periplasm]

808. O-Desmethylepigalantamine diffusion extracellular to periplasm
   O-Desmethylepigalantamine [extracellular space] ⇌ O-Desmethylepigalantamine [periplasm]

809. O-Desmethylgalantamine Glucuronide diffusion extracellular to periplasm
   O-Desmethylgalantamine Glucuronide [extracellular space] ⇌ O-Desmethylgalantamine Glucuronide [periplasm]

810. Glucuronate transport in via proton symport O-Desmethylgalantamine Glucuronide, periplasmatic
   H+ [periplasm] + O-Desmethylgalantamine Glucuronide [periplasm] → H+ [cytosol] + O-Desmethylgalantamine Glucuronide [cytosol]

811. beta-glucuronidase reaction product export O-Desmethylgalantamine, periplasmatic
   O-Desmethylgalantamine [cytosol] → O-Desmethylgalantamine [periplasm]

812. O-Desmethylgalantamine diffusion extracellular to periplasm
   O-Desmethylgalantamine [extracellular space] ⇌ O-Desmethylgalantamine [periplasm]

813. Etravarine Monohydroxylated Glucuronide (M7) diffusion extracellular to periplasm
   Etravarine Monohydroxylated Glucuronide (M7) [extracellular space] ⇌ Etravarine Monohydroxylated Glucuronide (M7) [periplasm]

814. Glucuronate transport in via proton symport Etravarine Monohydroxylated Glucuronide (M7), periplasmatic
   H+ [periplasm] + Etravarine Monohydroxylated Glucuronide (M7) [periplasm] → H+ [cytosol] + Etravarine Monohydroxylated Glucuronide (M7) [cytosol]

815. beta-glucuronidase reaction product export Etravarine Monohydroxylated (M1  M2  M3), periplasmatic
   Etravarine Monohydroxylated (M1, M2, M3) [cytosol] → Etravarine Monohydroxylated (M1, M2, M3) [periplasm]

816. Etravarine Monohydroxylated (M1, M2, M3) diffusion extracellular to periplasm
   Etravarine Monohydroxylated (M1, M2, M3) [extracellular space] ⇌ Etravarine Monohydroxylated (M1, M2, M3) [periplasm]

817. Phenobarbital O-Glucuronide diffusion extracellular to periplasm
   Phenobarbital O-Glucuronide [extracellular space] ⇌ Phenobarbital O-Glucuronide [periplasm]

818. Glucuronate transport in via proton symport Phenobarbital O-Glucuronide, periplasmatic
   H+ [periplasm] + Phenobarbital O-Glucuronide [periplasm] → H+ [cytosol] + Phenobarbital O-Glucuronide [cytosol]

819. beta-glucuronidase reaction product export P-Hydroxyphenobarbital, periplasmatic
   P-Hydroxyphenobarbital [cytosol] → P-Hydroxyphenobarbital [periplasm]

820. P-Hydroxyphenobarbital diffusion extracellular to periplasm
   P-Hydroxyphenobarbital [extracellular space] ⇌ P-Hydroxyphenobarbital [periplasm]

821. Oxalate secretion by diffusion, periplasmatic
   oxalate(2-) [cytosol] → oxalate(2-) [periplasm]

822. oxalate(2-) diffusion extracellular to periplasm
   oxalate(2-) [extracellular space] ⇌ oxalate(2-) [periplasm]

823. phenylacetate diffusion extracellular to periplasm
   phenylacetate [extracellular space] ⇌ phenylacetate [periplasm]

824. phenylacetate transport in via proton symporter, periplasmatic
   H+ [periplasm] + phenylacetate [periplasm] ⇌ H+ [cytosol] + phenylacetate [cytosol]

825. Lead diffusion extracellular to periplasm
   Lead [extracellular space] ⇌ Lead [periplasm]

826. Lead (Pb+2) ABC transporter, periplasmatic
   ATP [cytosol] + H2O [cytosol] + Lead [cytosol] → ADP [cytosol] + H+ [cytosol] + Lead [periplasm] + phosphate [cytosol]

827. p-Cresol diffusion extracellular to periplasm
   p-Cresol [extracellular space] ⇌ p-Cresol [periplasm]

828. p-cresol transport via proton symport, periplasmatic
   H+ [periplasm] + p-Cresol [periplasm] ⇌ H+ [cytosol] + p-Cresol [cytosol]

829. Protoheme diffusion extracellular to periplasm
   Protoheme [extracellular space] ⇌ Protoheme [periplasm]

830. Heme transport via ABC system, periplasmatic
   ATP [cytosol] + H2O [cytosol] + Protoheme [periplasm] → ADP [cytosol] + H+ [cytosol] + Protoheme [cytosol] + phosphate [cytosol]

831. L-phenylalanine diffusion extracellular to periplasm
   L-phenylalanine [extracellular space] ⇌ L-phenylalanine [periplasm]

832. L-phenylalanine transport via proton symport, periplasmatic
   H+ [periplasm] + L-phenylalanine [periplasm] → H+ [cytosol] + L-phenylalanine [cytosol]

833. Transport of L-Phenylalanine  via Diffusion, periplasmatic
   L-phenylalanine [periplasm] ⇌ L-phenylalanine [cytosol]

834. 3-(3-Hydroxyphenyl)Propionate Glucuronide diffusion extracellular to periplasm
   3-(3-Hydroxyphenyl)Propionate Glucuronide [extracellular space] ⇌ 3-(3-Hydroxyphenyl)Propionate Glucuronide [periplasm]

835. Glucuronate transport in via proton symport 3-(3-Hydroxyphenyl)Propionate Glucuronide, periplasmatic
   H+ [periplasm] + 3-(3-Hydroxyphenyl)Propionate Glucuronide [periplasm] → H+ [cytosol] + 3-(3-Hydroxyphenyl)Propionate Glucuronide [cytosol]

836. beta-glucuronidase reaction product export 3-(3-hydroxyphenyl)propionate, periplasmatic
   p-hydroxyphenylpropionic acid [cytosol] → p-hydroxyphenylpropionic acid [periplasm]

837. p-hydroxyphenylpropionic acid diffusion extracellular to periplasm
   p-hydroxyphenylpropionic acid [extracellular space] ⇌ p-hydroxyphenylpropionic acid [periplasm]

838. Phenacetin Glucuronide diffusion extracellular to periplasm
   Phenacetin Glucuronide [extracellular space] ⇌ Phenacetin Glucuronide [periplasm]

839. Glucuronate transport in via proton symport Phenacetin Glucuronide, periplasmatic
   H+ [periplasm] + Phenacetin Glucuronide [periplasm] → H+ [cytosol] + Phenacetin Glucuronide [cytosol]

840. Pimelate diffusion extracellular to periplasm
   Pimelate [extracellular space] ⇌ Pimelate [periplasm]

841. pimelate transport via diffusion, reversible, periplasmatic
   Pimelate [periplasm] ⇌ Pimelate [cytosol]

842. phosphate transport via ABC system, periplasmatic
   ATP [cytosol] + H2O [cytosol] + phosphate [periplasm] → ADP [cytosol] + H+ [cytosol] + 2 phosphate [cytosol]

843. PIt6b irreversible, periplasmatic
   H+ [periplasm] + phosphate [periplasm] → H+ [cytosol] + phosphate [cytosol]

844. PIt7ir, periplasmatic
   3 Sodium [periplasm] + phosphate [periplasm] → 3 Sodium [cytosol] + phosphate [cytosol]

845. hydrogenphosphate diffusion extracellular to periplasm
   phosphate [extracellular space] ⇌ phosphate [periplasm]

846. (R)-Pantothenate diffusion extracellular to periplasm
   (R)-Pantothenate [extracellular space] ⇌ (R)-Pantothenate [periplasm]

847. Pantothenate sodium symporter, periplasmatic
   Sodium [periplasm] + (R)-Pantothenate [periplasm] → Sodium [cytosol] + (R)-Pantothenate [cytosol]

848. Propionate transport via proton symport reversible, periplasmatic
   H+ [cytosol] + Propionate [cytosol] ⇌ H+ [periplasm] + Propionate [periplasm]

849. propionate diffusion extracellular to periplasm
   Propionate [extracellular space] ⇌ Propionate [periplasm]

850. Diphosphate exporter, periplasmatic
   Diphosphate [cytosol] → Diphosphate [periplasm]

851. Diphosphate diffusion extracellular to periplasm
   Diphosphate [extracellular space] ⇌ Diphosphate [periplasm]

852. Phenylpropanoate diffusion extracellular to periplasm
   Phenylpropanoate [extracellular space] ⇌ Phenylpropanoate [periplasm]

853. 3-phenylpropionate transport via proton symport, reversible, periplasmatic
   H+ [periplasm] + Phenylpropanoate [periplasm] ⇌ H+ [cytosol] + Phenylpropanoate [cytosol]

854. Probenecid Acyl Beta-D-Glucuronide diffusion extracellular to periplasm
   Probenecid Acyl Beta-D-Glucuronide [extracellular space] ⇌ Probenecid Acyl Beta-D-Glucuronide [periplasm]

855. Glucuronate transport in via proton symport Probenecid Acyl Beta-D-Glucuronide, periplasmatic
   H+ [periplasm] + Probenecid Acyl Beta-D-Glucuronide [periplasm] → H+ [cytosol] + Probenecid Acyl Beta-D-Glucuronide [cytosol]

856. beta-glucuronidase reaction product export Probenecid, periplasmatic
   Probenecid [cytosol] → Probenecid [periplasm]

857. Probenecid diffusion extracellular to periplasm
   Probenecid [extracellular space] ⇌ Probenecid [periplasm]

858. Prontosil Glucuronide diffusion extracellular to periplasm
   Prontosil Glucuronide [extracellular space] ⇌ Prontosil Glucuronide [periplasm]

859. Glucuronate transport in via proton symport Prontosil Glucuronide, periplasmatic
   H+ [periplasm] + Prontosil Glucuronide [periplasm] → H+ [cytosol] + Prontosil Glucuronide [cytosol]

860. beta-glucuronidase reaction product export Prontosil, periplasmatic
   Prontosil [cytosol] → Prontosil [periplasm]

861. Prontosil diffusion extracellular to periplasm
   Prontosil [extracellular space] ⇌ Prontosil [periplasm]

862. Propranolol Glucuronide diffusion extracellular to periplasm
   Propranolol Glucuronide [extracellular space] ⇌ Propranolol Glucuronide [periplasm]

863. Glucuronate transport in via proton symport Propranolol Glucuronide, periplasmatic
   H+ [periplasm] + Propranolol Glucuronide [periplasm] → H+ [cytosol] + Propranolol Glucuronide [cytosol]

864. beta-glucuronidase reaction product export Propranolol, periplasmatic
   Propranolol [cytosol] → Propranolol [periplasm]

865. Propranolol diffusion extracellular to periplasm
   Propranolol [extracellular space] ⇌ Propranolol [periplasm]

866. L-proline diffusion extracellular to periplasm
   L-proline [extracellular space] ⇌ L-proline [periplasm]

867. Transport of Proline via Pat4, periplasmatic
   L-proline [periplasm] ⇌ L-proline [cytosol]

868. L-proline transport via ABC system, periplasmatic
   ATP [cytosol] + H2O [cytosol] + L-proline [periplasm] → ADP [cytosol] + H+ [cytosol] + phosphate [cytosol] + L-proline [cytosol]

869. L proline transport in via proton symport, periplasmatic
   H+ [periplasm] + L-proline [periplasm] → H+ [cytosol] + L-proline [cytosol]

870. Na+/Proline-L Symporter, periplasmatic
   Sodium [periplasm] + L-proline [periplasm] → Sodium [cytosol] + L-proline [cytosol]

871. Paroxetine Mii Glucuronide diffusion extracellular to periplasm
   Paroxetine Mii Glucuronide [extracellular space] ⇌ Paroxetine Mii Glucuronide [periplasm]

872. Glucuronate transport in via proton symport Paroxetine Mii Glucuronide, periplasmatic
   H+ [periplasm] + Paroxetine Mii Glucuronide [periplasm] → H+ [cytosol] + Paroxetine Mii Glucuronide [cytosol]

873. beta-glucuronidase reaction product export Paroxetine Mii, periplasmatic
   Paroxetine Mii [cytosol] → Paroxetine Mii [periplasm]

874. Paroxetine Mii diffusion extracellular to periplasm
   Paroxetine Mii [extracellular space] ⇌ Paroxetine Mii [periplasm]

875. Paroxetine Mi Glucuronide diffusion extracellular to periplasm
   Paroxetine Mi Glucuronide [extracellular space] ⇌ Paroxetine Mi Glucuronide [periplasm]

876. Glucuronate transport in via proton symport Paroxetine Mi Glucuronide, periplasmatic
   H+ [periplasm] + Paroxetine Mi Glucuronide [periplasm] → H+ [cytosol] + Paroxetine Mi Glucuronide [cytosol]

877. beta-glucuronidase reaction product export Paroxetine Mi, periplasmatic
   Paroxetine Mi [cytosol] → Paroxetine Mi [periplasm]

878. Paroxetine Mi diffusion extracellular to periplasm
   Paroxetine Mi [extracellular space] ⇌ Paroxetine Mi [periplasm]

879. pitavastatin-glucuronide diffusion extracellular to periplasm
   pitavastatin-glucuronide [extracellular space] ⇌ pitavastatin-glucuronide [periplasm]

880. Glucuronate transport in via proton symport pitavastatin-glucuronide, periplasmatic
   H+ [periplasm] + pitavastatin-glucuronide [periplasm] → H+ [cytosol] + pitavastatin-glucuronide [cytosol]

881. beta-glucuronidase reaction product export pitavastatin, periplasmatic
   pitavastatin [cytosol] → pitavastatin [periplasm]

882. pitavastatin diffusion extracellular to periplasm
   pitavastatin [extracellular space] ⇌ pitavastatin [periplasm]

883. pravastatin glucuronide diffusion extracellular to periplasm
   pravastatin glucuronide [extracellular space] ⇌ pravastatin glucuronide [periplasm]

884. Glucuronate transport in via proton symport pravastatin glucuronide, periplasmatic
   H+ [periplasm] + pravastatin glucuronide [periplasm] → H+ [cytosol] + pravastatin glucuronide [cytosol]

885. beta-glucuronidase reaction product export pravastatin, periplasmatic
   pravastatin [cytosol] → pravastatin [periplasm]

886. pravastatin diffusion extracellular to periplasm
   pravastatin [extracellular space] ⇌ pravastatin [periplasm]

887. Pyridoxamine diffusion extracellular to periplasm
   Pyridoxamine [extracellular space] ⇌ Pyridoxamine [periplasm]

888. Pyridoxamine transport via ECF transporter, periplasmatic
   ATP [cytosol] + H2O [cytosol] + Pyridoxamine [periplasm] → ADP [cytosol] + H+ [cytosol] + phosphate [cytosol] + Pyridoxamine [cytosol]

889. Pyridoxine diffusion extracellular to periplasm
   Pyridoxine [extracellular space] ⇌ Pyridoxine [periplasm]

890. Pyridoxine transport via ECF transporter, periplasmatic
   ATP [cytosol] + H2O [cytosol] + Pyridoxine [periplasm] → ADP [cytosol] + H+ [cytosol] + phosphate [cytosol] + Pyridoxine [cytosol]

891. Pyridoxal diffusion extracellular to periplasm
   Pyridoxal [extracellular space] ⇌ Pyridoxal [periplasm]

892. Pyridoxal transport via ECF transporter, periplasmatic
   ATP [cytosol] + H2O [cytosol] + Pyridoxal [periplasm] → ADP [cytosol] + H+ [cytosol] + phosphate [cytosol] + Pyridoxal [cytosol]

893. Lactam N-Glucuronide Of R406 diffusion extracellular to periplasm
   Lactam N-Glucuronide Of R406 [extracellular space] ⇌ Lactam N-Glucuronide Of R406 [periplasm]

894. Glucuronate transport in via proton symport Lactam N-Glucuronide Of R406, periplasmatic
   H+ [periplasm] + Lactam N-Glucuronide Of R406 [periplasm] → H+ [cytosol] + Lactam N-Glucuronide Of R406 [cytosol]

895. beta-glucuronidase reaction product export R406, periplasmatic
   R406 [cytosol] → R406 [periplasm]

896. R406 diffusion extracellular to periplasm
   R406 [extracellular space] ⇌ R406 [periplasm]

897. Glucuronide R529 diffusion extracellular to periplasm
   Glucuronide R529 [extracellular space] ⇌ Glucuronide R529 [periplasm]

898. Glucuronate transport in via proton symport Glucuronide R529, periplasmatic
   H+ [periplasm] + Glucuronide R529 [periplasm] → H+ [cytosol] + Glucuronide R529 [cytosol]

899. beta-glucuronidase reaction product export R529, periplasmatic
   R529 [cytosol] → R529 [periplasm]

900. R529 diffusion extracellular to periplasm
   R529 [extracellular space] ⇌ R529 [periplasm]

901. R788 (Fostamatinib) diffusion extracellular to periplasm
   R788 (Fostamatinib) [extracellular space] ⇌ R788 (Fostamatinib) [periplasm]

902. regorafenib-N-?î?Ö-glucuronide diffusion extracellular to periplasm
   regorafenib-N-ß-glucuronide [extracellular space] ⇌ regorafenib-N-ß-glucuronide [periplasm]

903. Glucuronate transport in via proton symport regorafenib-glucuronide, periplasmatic
   H+ [periplasm] + regorafenib-N-ß-glucuronide [periplasm] → H+ [cytosol] + regorafenib-N-ß-glucuronide [cytosol]

904. beta-glucuronidase reaction product export regorafenib, periplasmatic
   Regorafenib [cytosol] → Regorafenib [periplasm]

905. Regorafenib diffusion extracellular to periplasm
   Regorafenib [extracellular space] ⇌ Regorafenib [periplasm]

906. Repaglinide Acyl-Beta-D-Glucuronide diffusion extracellular to periplasm
   Repaglinide Acyl-Beta-D-Glucuronide [extracellular space] ⇌ Repaglinide Acyl-Beta-D-Glucuronide [periplasm]

907. Glucuronate transport in via proton symport Repaglinide Acyl-Beta-D-Glucuronide, periplasmatic
   H+ [periplasm] + Repaglinide Acyl-Beta-D-Glucuronide [periplasm] → H+ [cytosol] + Repaglinide Acyl-Beta-D-Glucuronide [cytosol]

908. beta-glucuronidase reaction product export Repaglinide, periplasmatic
   Repaglinide [cytosol] → Repaglinide [periplasm]

909. Repaglinide diffusion extracellular to periplasm
   Repaglinide [extracellular space] ⇌ Repaglinide [periplasm]

910. Riboflavin diffusion extracellular to periplasm
   Riboflavin [extracellular space] ⇌ Riboflavin [periplasm]

911. riboflavin transport in via proton symport reversible, periplasmatic
   H+ [periplasm] + Riboflavin [periplasm] ⇌ H+ [cytosol] + Riboflavin [cytosol]

912. D-ribose diffusion extracellular to periplasm
   D-ribose [extracellular space] ⇌ D-ribose [periplasm]

913. D-ribose transport via ABC system, periplasmatic, EC 3.6.3.17
   ATP [cytosol] + H2O [cytosol] + D-ribose [periplasm] → ADP [cytosol] + H+ [cytosol] + phosphate [cytosol] + D-ribose [cytosol]

914. D-ribose transport out via ABC system, periplasmatic
   ATP [cytosol] + H2O [cytosol] + D-ribose [cytosol] → ADP [cytosol] + H+ [cytosol] + phosphate [cytosol] + D-ribose [periplasm]

915. L-Rhamnose diffusion extracellular to periplasm
   L-Rhamnose [extracellular space] ⇌ L-Rhamnose [periplasm]

916. L-rhamnose transport via proton symport, periplasmatic
   H+ [periplasm] + L-Rhamnose [periplasm] ⇌ H+ [cytosol] + L-Rhamnose [cytosol]

917. SKF 104557 Carbamyl Glucuronide diffusion extracellular to periplasm
   SKF 104557 Carbamyl Glucuronide [extracellular space] ⇌ SKF 104557 Carbamyl Glucuronide [periplasm]

918. Glucuronate transport in via proton symport SKF 104557 Carbamyl Glucuronide, periplasmatic
   H+ [periplasm] + SKF 104557 Carbamyl Glucuronide [periplasm] → H+ [cytosol] + SKF 104557 Carbamyl Glucuronide [cytosol]

919. beta-glucuronidase reaction product export SKF 104557  (N-Despropyl Ropinirole), periplasmatic
   SKF 104557 (N-Despropyl Ropinirole) [cytosol] → SKF 104557 (N-Despropyl Ropinirole) [periplasm]

920. SKF 104557  (N-Despropyl Ropinirole) diffusion extracellular to periplasm
   SKF 104557 (N-Despropyl Ropinirole) [extracellular space] ⇌ SKF 104557 (N-Despropyl Ropinirole) [periplasm]

Subsystem: Transport, periplasmatic